ModelinRefCondition_glyald (SystemsBioinformatics/cbmpy): Sulfolipid Biosynthesis
Organism: an organism or community that the file does not name
10 reactions.
The model file names no subsystems; reactions are grouped by the subsystem or pathway that their identifiers have in BiGG, VMH, KEGG or MetaCyc, so a group may be only a fragment of its pathway.

1. UDP-6-sulfo-6-deoxyglucose sulfohydrolase (SQD1), EC 3.13.1.1
   H+ + UDPglucose + Sulfite => H2O + UDP-6-sulfoquinovose  (cytosol)

2. sulfoquinovosyltransferase  (n-C18_2) (SQD2_182_9_12)
   H2O + 1,2-Diacyl-sn-glycerol (dioctadec-9-12-dienoyl, n-C18_2) + UDP-6-sulfoquinovose => H+ + UDP + Sulfoquinovosyldiacylglycerol (n-C18_2)  (cytosol)

3. sulfoquinovosyltransferase  (n-C18_0) (SQD2_180)
   H2O + 1,2-Diacyl-sn-glycerol (dioctadecanoyl, n-C18_0) + UDP-6-sulfoquinovose => H+ + UDP + Sulfoquinovosyldiacylglycerol (n-C18_0)  (cytosol)

4. sulfoquinovosyltransferase  (n-C18_1) (SQD2_181_9)
   H2O + 1,2-Diacyl-sn-glycerol (dioctadec-9-enoyl, n-C18_1) + UDP-6-sulfoquinovose => H+ + UDP + Sulfoquinovosyldiacylglycerol (n-C18_1)  (cytosol)

5. sulfoquinovosyltransferase  (n-C18_4) (SQD2_184_6_9_12_15)
   H2O + 1,2-Diacyl-sn-glycerol (dioctadec-6-9-12-15-tetraenoyl, n-C18_4) + UDP-6-sulfoquinovose => H+ + UDP + Sulfoquinovosyldiacylglycerol (n-C18_4)  (cytosol)

6. sulfoquinovosyltransferase  (n-C18_3) (SQD2_183_9_12_15)
   H2O + 1,2-Diacyl-sn-glycerol (dioctadec-9-12-15-trienoyl, n-C18_3) + UDP-6-sulfoquinovose => H+ + UDP + Sulfoquinovosyldiacylglycerol (n-C18_3)  (cytosol)

7. sulfoquinovosyltransferase  (n-C16_1) (SQD2_161)
   H2O + 1,2-Diacyl-sn-glycerol (dihexadec-9-enoyl, n-C16_1) + UDP-6-sulfoquinovose => H+ + UDP + Sulfoquinovosyldiacylglycerol (n-C16_1)  (cytosol)

8. sulfoquinovosyltransferase  (n-C16_0) (SQD2_160)
   H2O + 1,2-Diacyl-sn-glycerol (dihexadecanoyl, n-C16_0) + UDP-6-sulfoquinovose => H+ + UDP + Sulfoquinovosyldiacylglycerol (n-C16_0)  (cytosol)

9. sulfoquinovosyltransferase  (n-C18_1) (SQD2_181)
   H2O + 1,2-Diacyl-sn-glycerol (dioctadec-11-enoyl, n-C18_1) + UDP-6-sulfoquinovose => H+ + UDP + Sulfoquinovosyldiacylglycerol (n-C18_1)  (cytosol)

10. sulfoquinovosyltransferase  (n-C18_3) (SQD2_183_6_9_12)
   H2O + 1,2-Diacyl-sn-glycerol (dioctadec-6-9-12-trienoyl, n-C18_3) + UDP-6-sulfoquinovose => H+ + UDP + Sulfoquinovosyldiacylglycerol (n-C18_3)  (cytosol)